A KEGG organism pathway
Organism: Arthrobacter sp. PAMC25284 (Prokaryotes > Bacteria > Actinomycetota > Arthrobacter)
Derived from the reference map by orthology, which does not show that the pathway is active here.
Only part of this genome's gene assignments is listed here.

[Reactions]
* L-Methionine => S-Adenosyl-L-methionine. Orthophosphate + Diphosphate + S-Adenosyl-L-methionine <=> ATP + L-Methionine + H2O (R00177, EC 2.5.1.6). Catalysed by S-adenosylmethionine synthetase: metK (KY499_01800).
* cis-beta-D-Glucosyl-2-hydroxycinnamate => cis-2-Hydroxycinnamate. cis-beta-D-Glucosyl-2-hydroxycinnamate + H2O <=> cis-2-Hydroxycinnamate + D-Glucose (R04998, EC 3.2.1.21). Catalysed by beta-glucosidase: KY499_12605, KY499_14120.

This pathway is Biosynthesis of various plant secondary metabolites - Arthrobacter sp. PAMC25284.
KEGG pathway artc00999
Class: Metabolism > Biosynthesis of other secondary metabolites
